P1_G5 (Mvgnu/glyclact): Transport, solvent extrusion
Organism: an organism or community that the file does not name
17 reactions and 11 genes.
The model file names no subsystems; reactions are grouped by the subsystem or pathway that their identifiers have in BiGG, VMH, KEGG or MetaCyc, so a group may be only a fragment of its pathway.

1. Ampicilin  transport out via proton antiport TtgABC system  cytoplasmexternal
   Ampicillin [cytosol] + H+ [periplasm] -> Ampicillin [extracellular space] + H+ [cytosol]
   Genes: (IMGEGHBA_00524 and IMGEGHBA_03356) or (IMGEGHBA_00584 and IMGEGHBA_00585)

2. Ampicilin  transport out via proton antiport TtgABC system  periplasmexternal
   Ampicillin [periplasm] + H+ [periplasm] -> Ampicillin [extracellular space] + H+ [cytosol]
   Genes: (IMGEGHBA_00524 and IMGEGHBA_03356) or (IMGEGHBA_00584 and IMGEGHBA_00585)

3. Chloramphenicol extrusion
   Chloramphenicol [cytosol] + H+ [periplasm] -> Chloramphenicol [extracellular space] + H+ [cytosol]
   Genes: (IMGEGHBA_00524 and IMGEGHBA_03356) or (IMGEGHBA_00584 and IMGEGHBA_00585)

4. Formaldehyde extrusion pump
   Formaldehyde [cytosol] + H+ [periplasm] -> Formaldehyde [extracellular space] + H+ [cytosol]
   Genes: IMGEGHBA_01968 and IMGEGHBA_02496 and IMGEGHBA_02497

5. Formaldehyde extrusion  pp
   Formaldehyde [cytosol] + H+ [periplasm] -> Formaldehyde [periplasm] + H+ [cytosol]
   Genes: IMGEGHBA_01933 or IMGEGHBA_02824

6. Indole 3 acetic acid export  periplasm
   H+ [periplasm] + Indole 3 acetate [cytosol] -> H+ [cytosol] + Indole 3 acetate [periplasm]
   Genes: IMGEGHBA_00164

7. Indole transport out via proton antiport  cytosolexternal
   H+ [periplasm] + Indole [cytosol] -> H+ [cytosol] + Indole [extracellular space]
   Genes: (IMGEGHBA_00524 and IMGEGHBA_03356) or (IMGEGHBA_00584 and IMGEGHBA_00585)

8. Indole transport out via proton antiport  periplasmexternal
   H+ [periplasm] + Indole [periplasm] -> H+ [cytosol] + Indole [extracellular space]
   Genes: (IMGEGHBA_00524 and IMGEGHBA_03356) or (IMGEGHBA_00584 and IMGEGHBA_00585)

9. M xylene  transport out via proton antiport  cytosolexternal
   H+ [periplasm] + M-Xylene [cytosol] -> H+ [cytosol] + M-Xylene [extracellular space]
   Genes: (IMGEGHBA_00524 and IMGEGHBA_03356) or (IMGEGHBA_00584 and IMGEGHBA_00585)

10. M xylene transport out via proton antiport  periplasmexternal
   H+ [periplasm] + M-Xylene [periplasm] -> H+ [cytosol] + M-Xylene [extracellular space]
   Genes: (IMGEGHBA_00524 and IMGEGHBA_03356) or (IMGEGHBA_00584 and IMGEGHBA_00585)

11. P xylene  transport out via proton antiport  cytosolexternal
   H+ [periplasm] + P-methyltoluene [cytosol] -> H+ [cytosol] + P-methyltoluene [extracellular space]
   Genes: (IMGEGHBA_00524 and IMGEGHBA_03356) or (IMGEGHBA_00584 and IMGEGHBA_00585)

12. P xylene transport out via proton antiport  periplasmexternal
   H+ [periplasm] + P-methyltoluene [periplasm] -> H+ [cytosol] + P-methyltoluene [extracellular space]
   Genes: (IMGEGHBA_00524 and IMGEGHBA_03356) or (IMGEGHBA_00584 and IMGEGHBA_00585)

13. Toluene  transport out via proton antiport  cytosolexternal
   H+ [periplasm] + Toluene [cytosol] -> H+ [cytosol] + Toluene [extracellular space]
   Genes: (IMGEGHBA_00524 and IMGEGHBA_03356) or (IMGEGHBA_00584 and IMGEGHBA_00585)

14. Toluene  transport out via proton antiport  cytosolperiplasm
   H+ [periplasm] + Toluene [cytosol] -> H+ [cytosol] + Toluene [periplasm]
   Genes: IMGEGHBA_00213

15. Toluene transport out via proton antiport  periplasmexternal
   H+ [periplasm] + Toluene [periplasm] -> H+ [cytosol] + Toluene [extracellular space]
   Genes: (IMGEGHBA_00524 and IMGEGHBA_03356) or (IMGEGHBA_00584 and IMGEGHBA_00585)

16. Tetracycline transport via TtgABC  system
   H+ [periplasm] + Tetracycline [cytosol] -> H+ [cytosol] + Tetracycline [extracellular space]
   Genes: (IMGEGHBA_00524 and IMGEGHBA_03356) or (IMGEGHBA_00584 and IMGEGHBA_00585)

17. Tetracycline Efflux  MSF
   H+ [periplasm] + Tetracycline [cytosol] -> H+ [cytosol] + Tetracycline [periplasm]
   Genes: IMGEGHBA_00213

Genes: IMGEGHBA_00524, IMGEGHBA_03356, IMGEGHBA_00584, IMGEGHBA_00585, IMGEGHBA_01968, IMGEGHBA_02496, IMGEGHBA_02497, IMGEGHBA_01933, IMGEGHBA_02824, IMGEGHBA_00164, IMGEGHBA_00213